Fructose and mannose metabolism in Eubacterium ramulus ATCC 29099
Subsystem of Eubacterium_ramulus_ATCC_29099_SEED_model (Waschina/gapseqEval), a genome-scale metabolic model of Eubacterium ramulus ATCC 29099. It holds 6 reactions and 6 genes.
The model file names no subsystems; reactions are grouped by the subsystem or pathway that their identifiers have in BiGG, VMH, KEGG or MetaCyc, so a group may be only a fragment of its pathway.

reaction | equation | compartment | EC | gene rule | PMID
ATP:D-fructose-1-phosphate 6-phosphotransferase | ATP + D-fructose-1-phosphate <=> ADP + H+ + D-fructose-1,6-bisphosphate | cytosol_0 | 2.7.1.56 | (fig|1256908.6.peg.1855 and unknown gene) or fig|1256908.6.peg.825 | -
ATP:L-rhamnulose 1-phosphotransferase | ATP + L-Rhamnulose <=> ADP + H+ + L-Rhamnulose 1-phosphate | cytosol_0 | 2.7.1.5 | fig|1256908.6.peg.2329 | -
L-Rhamnulose-1-phosphate lactaldehyde-lyase | L-Rhamnulose 1-phosphate <=> Glycerone-phosphate + L-Lactaldehyde | cytosol_0 | 4.1.2.19 | fig|1256908.6.peg.2327 | -
D-Fructose 1-phosphate D-glyceraldehyde-3-phosphate-lyase | D-fructose-1-phosphate <=> Glycerone-phosphate + D-Glyceraldehyde | cytosol_0 | 4.1.2.13 | fig|1256908.6.peg.35 | -
ATP:6-deoxy-L-galactose 1-phosphotransferase | ATP + L-Fucose <=> ADP + H+ + L-Fucose 1-phosphate | cytosol_0 | 2.7.1.52 | fig|1256908.6.peg.1855 | -
D-Mannose 6-phosphate 1,6-phosphomutase | D-mannose-6-phosphate <=> D-Mannose1-phosphate | cytosol_0 | 5.4.2.8 | fig|1256908.6.peg.1964 | -

Genes: fig|1256908.6.peg.1855, fig|1256908.6.peg.825, fig|1256908.6.peg.2329, fig|1256908.6.peg.35, fig|1256908.6.peg.2327, fig|1256908.6.peg.1964